blankName (SysBioChalmers/Yarrowia_Multifactor): Ubiquinone and other terpenoid-quinone biosynthesis
Organism: Yarrowia lipolytica CLIB122
11 reactions and 10 genes.

- 3-hexaprenyl-4-hydroxybenzoic acid + 0.5 oxygen + 0.833323 prot_standard => 3-hexaprenyl-4,5-dihydroxybenzoic acid in the cytoplasm. 3-hexaprenyl-4,5-dihydroxybenzoate hydroxylase, no gene assigned.
- 4-hydroxybenzoyl-CoA [mitochondrion] + H2O [mitochondrion] + 0.833323 prot_standard [cytoplasm] => 4-hydroxybenzoate [mitochondrion] + H+_p+1 [mitochondrion] + CoA [mitochondrion]. 4-hydroxybenzoate formation, no gene assigned.
- 4-hydroxybenzoate [mitochondrion] + hexaprenyl diphosphate [mitochondrion] + 11.1926 prot_Q6C2S2 [cytoplasm] => diphosphate [mitochondrion] + 3-hexaprenyl-4-hydroxybenzoic acid [mitochondrion]. hydroxybenzoate octaprenyltransferase, encoded by YALI0F05610g.
- 3-hexaprenyl-4-hydroxy-5-methoxybenzoic acid [mitochondrion] + H+_p+1 [mitochondrion] + 0.833323 prot_standard [cytoplasm] => CO2 [mitochondrion] + 2-hexaprenyl-6-methoxyphenol [mitochondrion]. 3-hexaprenyl-4-hydroxy-5-methoxybenzoate decarboxylase, no gene assigned.
- 2-hexaprenyl-6-methoxyphenol [mitochondrion] + oxygen [mitochondrion] + 0.131711 prot_F2Z6J4 [cytoplasm] + 0.0740986 prot_Q6C071 [cytoplasm] + 0.0781814 prot_Q6C074 [cytoplasm] + 0.0568236 prot_Q6C5T9 [cytoplasm] + 0.0855216 prot_Q6CBJ6 [cytoplasm] + 0.108455 prot_Q6CEG2 [cytoplasm] + 0.168155 prot_Q6CEH1 [cytoplasm] => H2O [mitochondrion] + 2-hexaprenyl-6-methoxy-1,4-benzoquinone [mitochondrion]. 2-hexaprenyl-6-methoxyphenol monooxygenase, encoded by YALI0F27247g and YALI0B15664g and YALI0A09042g and YALI0F27313g and YALI0C18205g and YALI0B15884g and YALI0E15224g.
- 2-hexaprenyl-6-methoxy-1,4-benzoquinone [mitochondrion] + S-adenosyl-L-methionine [mitochondrion] + 0.110016 prot_F2Z6J4 [cytoplasm] + 0.0618932 prot_Q6C071 [cytoplasm] + 0.0653035 prot_Q6C074 [cytoplasm] + 0.0474637 prot_Q6C5T9 [cytoplasm] + 0.0714346 prot_Q6CBJ6 [cytoplasm] + 0.0905907 prot_Q6CEG2 [cytoplasm] + 0.140456 prot_Q6CEH1 [cytoplasm] => H+_p+1 [mitochondrion] + 2-hexaprenyl-6-methoxy-3-methyl-1,4-benzoquinone [mitochondrion] + S-adenosyl-L-homocysteine [mitochondrion]. 2-hexaprenyl-6-methoxy-1,4-benzoquinone methyltransferase, encoded by YALI0F27247g and YALI0B15664g and YALI0A09042g and YALI0F27313g and YALI0C18205g and YALI0B15884g and YALI0E15224g.
- H+_p+1 [mitochondrion] + S-adenosyl-L-methionine [mitochondrion] + 2-hexaprenyl-5-hydroxy-6-methoxy-3-methyl-1,4-benzoquinone [mitochondrion] + 0.0869226 prot_F2Z6J4 [cytoplasm] + 0.0489012 prot_Q6C071 [cytoplasm] + 0.0515956 prot_Q6C074 [cytoplasm] + 0.0375006 prot_Q6C5T9 [cytoplasm] + 0.0564398 prot_Q6CBJ6 [cytoplasm] + 0.0715748 prot_Q6CEG2 [cytoplasm] + 0.110973 prot_Q6CEH1 [cytoplasm] => ubiquinol-6 [mitochondrion] + S-adenosyl-L-homocysteine [mitochondrion]. hexaprenyldihydroxybenzoate methyltransferase, encoded by YALI0F27247g and YALI0B15664g and YALI0A09042g and YALI0F27313g and YALI0C18205g and YALI0B15884g and YALI0E15224g.
- H+_p+1 [mitochondrion] + NADH [mitochondrion] + 2-hexaprenyl-6-methoxy-3-methyl-1,4-benzoquinone [mitochondrion] + oxygen [mitochondrion] + 0.104856 prot_F2Z6J4 [cytoplasm] + 0.0589903 prot_Q6C071 [cytoplasm] + 0.0622406 prot_Q6C074 [cytoplasm] + 0.0452375 prot_Q6C5T9 [cytoplasm] + 0.0680842 prot_Q6CBJ6 [cytoplasm] + 0.0863418 prot_Q6CEG2 [cytoplasm] + 0.133869 prot_Q6CEH1 [cytoplasm] => H2O [mitochondrion] + NAD [mitochondrion] + 2-hexaprenyl-5-hydroxy-6-methoxy-3-methyl-1,4-benzoquinone [mitochondrion]. quinone oxidoreductase, encoded by YALI0F27247g and YALI0B15664g and YALI0A09042g and YALI0F27313g and YALI0C18205g and YALI0B15884g and YALI0E15224g.
- S-adenosyl-L-methionine [mitochondrion] + 3-hexaprenyl-4,5-dihydroxybenzoic acid [mitochondrion] + 0.115668 prot_F2Z6J4 [cytoplasm] + 0.0650727 prot_Q6C071 [cytoplasm] + 0.0686581 prot_Q6C074 [cytoplasm] + 0.0499019 prot_Q6C5T9 [cytoplasm] + 0.0751042 prot_Q6CBJ6 [cytoplasm] + 0.0952443 prot_Q6CEG2 [cytoplasm] + 0.147672 prot_Q6CEH1 [cytoplasm] => 3-hexaprenyl-4-hydroxy-5-methoxybenzoic acid [mitochondrion] + H+_p+1 [mitochondrion] + S-adenosyl-L-homocysteine [mitochondrion]. S-adenosyl-L-methionine:3-hexaprenyl-4,5-dihydroxylate O-methyltransferase, encoded by YALI0F27247g and YALI0B15664g and YALI0A09042g and YALI0F27313g and YALI0C18205g and YALI0B15884g and YALI0E15224g.
- 4-hydroxybenzoate + nonaprenyl diphosphate + 0.984741 prot_Q6C928 + 0.828857 prot_Q6CEF2 => 2 H+_p+1 + diphosphate + nonaprenyl 4-hydroxybenzoate in the cytoplasm. CAAX farnesyltransferase, encoded by YALI0D14762g and YALI0B16126g.
- 2 H+_p+1 + diphosphate + nonaprenyl 4-hydroxybenzoate + 3.64798 prot_Q6C928 + 3.0705 prot_Q6CEF2 => 4-hydroxybenzoate + nonaprenyl diphosphate in the cytoplasm. CAAX farnesyltransferase (reversible), encoded by YALI0D14762g and YALI0B16126g.